Transport [c, ce] in Saccharomyces cerevisiae S288C
Subsystem of Model Exported from COBRA Toolbox (hongzhonglu/yeast_GEM_multi_omics_analysis), a genome-scale metabolic model of Saccharomyces cerevisiae S288C. It holds 29 reactions and 3 genes.

1. (1->3)-beta-D-glucan transport
   (1->3)-beta-D-glucan (s_0001) ⇌ (1->3)-beta-D-glucan (s_0002)  (cytoplasm)

2. ATP transport, cytoplasm-cell envelope
   ATP (s_0434) ⇌ ATP (s_2856)  (cytoplasm)

3. ADP transport, cytoplasm-cell envelope
   ADP (s_0394) ⇌ ADP (s_3324)  (cytoplasm)

4. H+ transport, cytoplasm-cell envelope
   H+ (s_0794) ⇌ H+ (s_0793)  (cytoplasm)

5. phosphate transport, cytoplasm-cell envelope
   phosphate (s_1322) ⇌ phosphate (s_3536)  (cytoplasm)
   Genes: PHO87 [YCR037C] or PHO90 [YJL198W] or PHO84 [YML123C]

6. palmitate transport, cell envelope-cytoplasm
   palmitate (s_3463) ⇌ palmitate (s_1286)  (cytoplasm)

7. palmitoleate transport, cell envelope-cytoplasm
   palmitoleate (s_3451) ⇌ palmitoleate (s_1293)  (cytoplasm)

8. stearate transport, cell envelope-cytoplasm
   stearate (s_3464) ⇌ stearate (s_1449)  (cytoplasm)

9. oleate transport, cell envelope-cytoplasm
   oleate (s_3459) ⇌ oleate (s_1260)  (cytoplasm)

10. icosanoyl-CoA transport, cell envelope-cytoplasm
   icosanoyl-CoA (s_2861) ⇌ icosanoyl-CoA (s_2878)  (cytoplasm)

11. docosanoyl-CoA transport, cell envelope-cytoplasm
   docosanoyl-CoA (s_2863) ⇌ docosanoyl-CoA (s_2880)  (cytoplasm)

12. tetracosanoyl-CoA transport, cell envelope-cytoplasm
   tetracosanoyl-CoA (s_2865) ⇌ tetracosanoyl-CoA (s_1479)  (cytoplasm)

13. hexacosanoyl-CoA transport, cell envelope-cytoplasm
   hexacosanoyl-CoA (s_2867) ⇌ hexacosanoyl-CoA (s_0816)  (cytoplasm)

14. 1-phosphatidyl-1D-myo-inositol 4,5-bisphosphate (1-16:0, 2-16:1) transport, cell envelope-cytoplasm
   1-phosphatidyl-1D-myo-inositol 4,5-bisphosphate (1-16:0, 2-16:1) (s_3408) ⇌ 1-phosphatidyl-1D-myo-inositol 4,5-bisphosphate (1-16:0, 2-16:1) (s_3496)  (cytoplasm)

15. 1-phosphatidyl-1D-myo-inositol 4,5-bisphosphate (1-16:1, 2-16:1) transport, cell envelope-cytoplasm
   1-phosphatidyl-1D-myo-inositol 4,5-bisphosphate (1-16:1, 2-16:1) (s_3409) ⇌ 1-phosphatidyl-1D-myo-inositol 4,5-bisphosphate (1-16:1, 2-16:1) (s_3499)  (cytoplasm)

16. 1-phosphatidyl-1D-myo-inositol 4,5-bisphosphate (1-18:0, 2-16:1) transport, cell envelope-cytoplasm
   1-phosphatidyl-1D-myo-inositol 4,5-bisphosphate (1-18:0, 2-16:1) (s_3410) ⇌ 1-phosphatidyl-1D-myo-inositol 4,5-bisphosphate (1-18:0, 2-16:1) (s_3501)  (cytoplasm)

17. 1-phosphatidyl-1D-myo-inositol 4,5-bisphosphate (1-18:1, 2-16:1) transport, cell envelope-cytoplasm
   1-phosphatidyl-1D-myo-inositol 4,5-bisphosphate (1-18:1, 2-16:1) (s_3411) ⇌ 1-phosphatidyl-1D-myo-inositol 4,5-bisphosphate (1-18:1, 2-16:1) (s_3503)  (cytoplasm)

18. 1-phosphatidyl-1D-myo-inositol 4,5-bisphosphate (1-16:0, 2-18:1) transport, cell envelope-cytoplasm
   1-phosphatidyl-1D-myo-inositol 4,5-bisphosphate (1-16:0, 2-18:1) (s_3412) ⇌ 1-phosphatidyl-1D-myo-inositol 4,5-bisphosphate (1-16:0, 2-18:1) (s_3505)  (cytoplasm)

19. 1-phosphatidyl-1D-myo-inositol 4,5-bisphosphate (1-16:1, 2-18:1) transport, cell envelope-cytoplasm
   1-phosphatidyl-1D-myo-inositol 4,5-bisphosphate (1-16:1, 2-18:1) (s_3413) ⇌ 1-phosphatidyl-1D-myo-inositol 4,5-bisphosphate (1-16:1, 2-18:1) (s_3507)  (cytoplasm)

20. 1-phosphatidyl-1D-myo-inositol 4,5-bisphosphate (1-18:0, 2-18:1) transport, cell envelope-cytoplasm
   1-phosphatidyl-1D-myo-inositol 4,5-bisphosphate (1-18:0, 2-18:1) (s_3414) ⇌ 1-phosphatidyl-1D-myo-inositol 4,5-bisphosphate (1-18:0, 2-18:1) (s_3509)  (cytoplasm)

21. 1-phosphatidyl-1D-myo-inositol 4,5-bisphosphate (1-18:1, 2-18:1) transport, cell envelope-cytoplasm
   1-phosphatidyl-1D-myo-inositol 4,5-bisphosphate (1-18:1, 2-18:1) (s_3415) ⇌ 1-phosphatidyl-1D-myo-inositol 4,5-bisphosphate (1-18:1, 2-18:1) (s_3511)  (cytoplasm)

22. 1-phosphatidyl-1D-myo-inositol 4-phosphate (1-16:0, 2-16:1) transport, cell envelope-cytoplasm
   1-phosphatidyl-1D-myo-inositol 4-phosphate (1-16:0, 2-16:1) (s_3325) ⇌ 1-phosphatidyl-1D-myo-inositol 4-phosphate (1-16:0, 2-16:1) (s_3576)  (cytoplasm)

23. 1-phosphatidyl-1D-myo-inositol 4-phosphate (1-16:1, 2-16:1) transport, cell envelope-cytoplasm
   1-phosphatidyl-1D-myo-inositol 4-phosphate (1-16:1, 2-16:1) (s_3327) ⇌ 1-phosphatidyl-1D-myo-inositol 4-phosphate (1-16:1, 2-16:1) (s_3577)  (cytoplasm)

24. 1-phosphatidyl-1D-myo-inositol 4-phosphate (1-18:0, 2-16:1) transport, cell envelope-cytoplasm
   1-phosphatidyl-1D-myo-inositol 4-phosphate (1-18:0, 2-16:1) (s_3329) ⇌ 1-phosphatidyl-1D-myo-inositol 4-phosphate (1-18:0, 2-16:1) (s_3578)  (cytoplasm)

25. 1-phosphatidyl-1D-myo-inositol 4-phosphate (1-18:1, 2-16:1) transport, cell envelope-cytoplasm
   1-phosphatidyl-1D-myo-inositol 4-phosphate (1-18:1, 2-16:1) (s_3331) ⇌ 1-phosphatidyl-1D-myo-inositol 4-phosphate (1-18:1, 2-16:1) (s_3579)  (cytoplasm)

26. 1-phosphatidyl-1D-myo-inositol 4-phosphate (1-16:0, 2-18:1) transport, cell envelope-cytoplasm
   1-phosphatidyl-1D-myo-inositol 4-phosphate (1-16:0, 2-18:1) (s_3333) ⇌ 1-phosphatidyl-1D-myo-inositol 4-phosphate (1-16:0, 2-18:1) (s_3580)  (cytoplasm)

27. 1-phosphatidyl-1D-myo-inositol 4-phosphate (1-16:1, 2-18:1) transport, cell envelope-cytoplasm
   1-phosphatidyl-1D-myo-inositol 4-phosphate (1-16:1, 2-18:1) (s_3335) ⇌ 1-phosphatidyl-1D-myo-inositol 4-phosphate (1-16:1, 2-18:1) (s_3581)  (cytoplasm)

28. 1-phosphatidyl-1D-myo-inositol 4-phosphate (1-18:0, 2-18:1) transport, cell envelope-cytoplasm
   1-phosphatidyl-1D-myo-inositol 4-phosphate (1-18:0, 2-18:1) (s_3337) ⇌ 1-phosphatidyl-1D-myo-inositol 4-phosphate (1-18:0, 2-18:1) (s_3582)  (cytoplasm)

29. 1-phosphatidyl-1D-myo-inositol 4-phosphate (1-18:1, 2-18:1) transport, cell envelope-cytoplasm
   1-phosphatidyl-1D-myo-inositol 4-phosphate (1-18:1, 2-18:1) (s_3339) ⇌ 1-phosphatidyl-1D-myo-inositol 4-phosphate (1-18:1, 2-18:1) (s_3583)  (cytoplasm)